Lysine metabolism in Pseudomonas aeruginosa PACS2
Subsystem of AGORA2 Pseudomonas aeruginosa PACS2, a genome-scale metabolic model of Pseudomonas aeruginosa PACS2, version 2.01. It holds 25 reactions and 31 genes.
Reactions are grouped by the subsystem they have in other AGORA2 strains.

1. Delta1-piperideine-2-carboxylate reductase, EC 1.5.1.21
   L-pipecolic acid + NAD+ <-> 1-piperideine-2-carboxylate + H+ + NADH  (cytoplasm)
   Genes: A0K_RS09195

2. Delta1-piperideine-2-carboxylate reductase, EC 1.5.1.21
   L-pipecolic acid + NADP+ <-> 1-piperideine-2-carboxylate + H+ + NADPH  (cytoplasm)
   Genes: A0K_RS09195

3. Lysine biosynthesis AAA pathway 2/AcetylCoA to Lysine
   N2-Acetyl-L-aminoadipyl-delta-phosphate + NADPH -> N2-Acetyl-L-aminoadipate semialdehyde + NADP+ + phosphate  (cytoplasm)
   Genes: WP_003111187.1 or A0K_RS19690 or A0K_RS20685

4. 5-Aminopentanamide amidohydrolase, EC 3.5.1.30
   5-Aminopentanamide + H2O -> 5-Aminopentanoate + Ammonium  (cytoplasm)
   Genes: A0K_RS22095 or A0K_RS22095

5. 5-aminopentanoate:2-oxoglutarate aminotransferase, EC 2.6.1.48
   5-Aminopentanoate + 2-Oxoglutarate <-> L-glutamate + 5-Oxopentanoate  (cytoplasm)

6. succinyldiaminopimelate transaminase, EC 2.6.1.17
   2-Oxoglutarate + N-Succinyl-LL-2,6-diaminoheptanedioate <-> L-glutamate + N-Succinyl-2-L-amino-6-oxoheptanedioate  (cytoplasm)
   Genes: 388272.4.4437_9.peg

7. glutarate-semialdehyde:NAD+ oxidoreductase, EC 1.2.1.20
   H2O + NAD+ + 5-Oxopentanoate <-> Glutarate + 2 H+ + NADH  (cytoplasm)
   Genes: A0K_RS01325

8. glutaryl-CoA synthetase, EC 6.2.1.6
   ATP + CoA + Glutarate -> ADP + glutaryl-CoA(5-) + phosphate  (cytoplasm)

9. N2-(D-1-carboxylethyl)-L-lysine:NADP+ oxidoreductase (L-lysine-forming)
   H2O + Lysopine + NADP+ <-> H+ + L-lysine + NADPH + Pyruvate  (cytoplasm)
   Genes: A0K_RS02000 or WP_003084546.1

10. lysine decarboxylase, EC 4.1.1.18
   H+ + L-lysine -> 1,5-Diaminopentane + CO2  (cytoplasm)
   Genes: WP_003095365.1 or A0K_RS12105

11. Cadaverine aminotranferase
   1,5-Diaminopentane + 2-Oxoglutarate -> L-glutamate + H2O + H+ + Piperideine  (cytoplasm)

12. Piperideine dehydrogenase, EC 1.5.1
   2 H2O + NAD+ + Piperideine -> 5-Aminopentanoate + H+ + NADH  (cytoplasm)

13. L-lysine:oxygen 6-oxidoreductase (deaminating)
   H2O + L-lysine + O2 -> L-allysine + Hydrogen peroxide + Ammonium  (cytoplasm)
   Genes: A0K_RS09280 or WP_009876113.1

14. Lysine racemase
   L-lysine <-> D-lysine  (cytoplasm)
   Genes: A0K_RS28310 or A0K_RS19150 or A0K_RS11650

15. D-2,6-Diaminohexanoic acid 5,6-aminomutase
   D-lysine <-> 2,5-Diaminohexanoate  (cytoplasm)
   Genes: WP_003093150.1

16. 4-hydroxy-tetrahydrodipicolinate synthase
   L-Aspartate 4-semialdehyde + Pyruvate <-> 4-hydroxy-tetrahydrodipicolinate + H2O + H+  (cytoplasm)
   Genes: 388272.4.1541.peg or 388272.4.2462.peg or 388272.4.4998.peg

17. 4-hydroxy-tetrahydrodipicolinate reductase
   4-hydroxy-tetrahydrodipicolinate + H+ + NADH <-> H2O + NAD+ + 2,3,4,5-Tetrahydrodipicolinate  (cytoplasm)
   Genes: 388272.4.5163.peg

18. tetrahydrodipicolinate succinylase, EC 2.3.1.117
   H2O + Succinyl-CoA + 2,3,4,5-Tetrahydrodipicolinate -> CoA + N-Succinyl-2-L-amino-6-oxoheptanedioate  (cytoplasm)
   Genes: 388272.4.4444.peg

19. N-acetyl-L,L-diaminopimelate deacetylase, EC 3.5.1.47
   H2O + N6-Acetyl-LL-2,6-diaminoheptanedioate <-> LL-2,6-Diaminoheptanedioate + Acetate  (cytoplasm)
   Genes: 388272.4.5714_17.peg

20. diaminopimelate epimerase, EC 5.1.1.7
   LL-2,6-Diaminoheptanedioate <-> meso-2,6-Diaminoheptanedioate  (cytoplasm)
   Genes: WP_003098223.1 or A0K_RS28770

21. diaminopimelate decarboxylase, EC 4.1.1.20
   meso-2,6-Diaminoheptanedioate + H+ -> CO2 + L-lysine  (cytoplasm)
   Genes: 388272.4.3436_22.peg or 388272.4.750_21.peg or 388272.4.972_22.peg

22. HMR 6975, EC 2.1.1.43
   S-Adenosyl-L-methionine + Peptidyl-L-lysine -> Protein N6-Methyl-L-Lysine + S-Adenosyl-L-homocysteine  (cytoplasm)
   Genes: A0K_RS19945

23. S-Adenosyl-L-Methionine:Cytochrome-C-L-Lysine N6-Methyltransferase, EC 2.1.1.43
   Protein N6-Methyl-L-Lysine + S-Adenosyl-L-methionine -> Protein N6,N6-dimethyl-L-lysine + S-Adenosyl-L-homocysteine  (cytoplasm)
   Genes: A0K_RS19945

24. L-pipecolate oxidase (1.5.3.7)
   L-pipecolic acid + O2 -> Hydrogen peroxide + H+ + 1-piperideine-6-carboxylate  (cytoplasm)
   Genes: A0K_RS08030

25. succinyl-diaminopimelate desuccinylase, EC 3.5.1.18
   H2O + N-Succinyl-LL-2,6-diaminoheptanedioate -> LL-2,6-Diaminoheptanedioate + Succinate  (cytoplasm)
   Genes: 388272.4.1712.peg